A KEGG organism pathway
Organism: Ensifer adhaerens Casida A (Prokaryotes > Bacteria > Alphaproteobacteria > Ensifer)
The steps and any description are KEGG's general ones. This genome's genes are matched to them by orthology.

Reaction sequence 1
Step 1: (S)-Malate <=> Pyruvate + CO2. (S)-Malate + NADP+ <=> Pyruvate + CO2 + NADPH + H+ (R00216, EC 1.1.1.40). Catalysed by malate dehydrogenase (oxaloacetate-decarboxylating)(NADP+): FA04_00165, FA04_07980.
Step 2: Pyruvate => Phosphoenolpyruvate. ATP + Pyruvate + Orthophosphate <=> AMP + Phosphoenolpyruvate + Diphosphate (R00206, EC 2.7.9.1). Catalysed by pyruvate, orthophosphate dikinase: FA04_02865.

Reaction sequence 2 (genes listed for only part of it)
Step 1: CO2 + D-Ribulose 1,5-bisphosphate => 3-Phospho-D-glycerate. Reaction R00024. No gene is listed for this step.
Step 2: 3-Phospho-D-glycerate => 3-Phospho-D-glyceroyl phosphate. ATP + 3-Phospho-D-glycerate <=> ADP + 3-Phospho-D-glyceroyl phosphate (R01512, EC 2.7.2.3). Catalysed by phosphoglycerate kinase: pgk (FA04_14990).
Step 3: 3-Phospho-D-glyceroyl phosphate => D-Glyceraldehyde 3-phosphate. D-Glyceraldehyde 3-phosphate + Orthophosphate + NAD+ <=> 3-Phospho-D-glyceroyl phosphate + NADH + H+ (R01061, EC 1.2.1.12). Catalysed by glyceraldehyde 3-phosphate dehydrogenase (phosphorylating): FA04_14980.
Step 4: D-Glyceraldehyde 3-phosphate <=> Glycerone phosphate (R01015, EC 5.3.1.1). Catalysed by triosephosphate isomerase (TIM): FA04_05960.
Step 5: D-Glyceraldehyde 3-phosphate + Glycerone phosphate => D-Fructose 1,6-bisphosphate. D-Fructose 1,6-bisphosphate <=> Glycerone phosphate + D-Glyceraldehyde 3-phosphate (R01068, EC 4.1.2.13). Catalysed by fructose-bisphosphate aldolase, class I: FA04_14995; fructose-bisphosphate aldolase, class II: FA04_22690.
Step 6: D-Fructose 1,6-bisphosphate => D-Fructose 6-phosphate. Reaction R00762. No gene is listed for this step.
Step 7: D-Fructose 6-phosphate + D-Glyceraldehyde 3-phosphate <=> D-Erythrose 4-phosphate + D-Xylulose 5-phosphate (R01067, EC 2.2.1.1). Catalysed by transketolase: FA04_14975, FA04_28955, FA04_28960, FA04_32085, FA04_32090.
Step 8: D-Erythrose 4-phosphate + Glycerone phosphate => Sedoheptulose 1,7-bisphosphate. Sedoheptulose 1,7-bisphosphate <=> Glycerone phosphate + D-Erythrose 4-phosphate (R01829, EC 4.1.2.13). Catalysed by fructose-bisphosphate aldolase, class I: FA04_14995; fructose-bisphosphate aldolase, class II: FA04_22690.
Step 9: From the product of step 7: D-Erythrose 4-phosphate + D-Fructose 6-phosphate => Sedoheptulose 7-phosphate + D-Glyceraldehyde 3-phosphate. Sedoheptulose 7-phosphate + D-Glyceraldehyde 3-phosphate <=> D-Erythrose 4-phosphate + D-Fructose 6-phosphate (R08575, EC 2.2.1.2). Catalysed by transaldolase: FA04_16500.
Step 10: From the product of step 8: Sedoheptulose 1,7-bisphosphate => Sedoheptulose 7-phosphate. Reaction R01845. No gene is listed for this step.
Step 11: Sedoheptulose 7-phosphate + D-Glyceraldehyde 3-phosphate <=> D-Ribose 5-phosphate + D-Xylulose 5-phosphate (R01641, EC 2.2.1.1). Catalysed by transketolase: FA04_14975, FA04_28955, FA04_28960, FA04_32085, FA04_32090.
Step 12: D-Ribose 5-phosphate <=> D-Ribulose 5-phosphate (R01056, EC 5.3.1.6). Catalysed by ribose 5-phosphate isomerase A: FA04_08100.
Step 13: From the product of step 11: D-Xylulose 5-phosphate => D-Ribulose 5-phosphate. D-Ribulose 5-phosphate <=> D-Xylulose 5-phosphate (R01529, EC 5.1.3.1). Catalysed by ribulose-phosphate 3-epimerase: FA04_07570.
Step 14: D-Ribulose 5-phosphate => D-Ribulose 1,5-bisphosphate. Reaction R01523. No gene is listed for this step.

Further reactions
- Oxaloacetate => (S)-Malate. (S)-Malate + NAD+ <=> Oxaloacetate + NADH + H+ (R00342, EC 1.1.1.37). Catalysed by malate dehydrogenase: FA04_16595.
- Oxaloacetate => Phosphoenolpyruvate. ATP + Oxaloacetate <=> ADP + Phosphoenolpyruvate + CO2 (R00341, EC 4.1.1.49). Catalysed by phosphoenolpyruvate carboxykinase (ATP): FA04_17945.

This pathway is Carbon fixation in photosynthetic organisms - Ensifer adhaerens Casida A.
KEGG pathway eah00710
Class: Metabolism > Energy metabolism

Modules complete in this genome
- CAM (Crassulacean acid metabolism), light (M00169)
